Cardiolipin Biosynthesis CL(a-13:0/i-14:0/19:0/21:0) (PW523132)

Organism: Mus musculus
Category: Metabolic
Propagated by homology from PW397166

Summary:
Cardiolipin (CL) is an important component of the inner mitochondrial membrane where it constitutes about 20% of the total lipid composition. It is essential for the optimal function of numerous enzymes that are involved in mitochondrial energy metabolism (Wikipedia). Cardiolipin biosynthesis occurs mainly in the mitochondria, but there also exists an alternative synthesis route for CDP-diacylglycerol that takes place in the endoplasmic reticulum. This second route may supplement this pathway. All membrane-localized enzymes are coloured dark green in the image. First, dihydroxyacetone phosphate (or glycerone phosphate) from glycolysis is used by the cytosolic enzyme glycerol-3-phosphate dehydrogenase [NAD(+)] to synthesize sn-glycerol 3-phosphate. Second, the mitochondrial outer membrane enzyme glycerol-3-phosphate acyltransferase esterifies an acyl-group to the sn-1 position of sn-glycerol 3-phosphate to form 1-acyl-sn-glycerol 3-phosphate (lysophosphatidic acid or LPA). Third, the enzyme 1-acyl-sn-glycerol-3-phosphate acyltransferase converts LPA into phosphatidic acid (PA or 1,2-diacyl-sn-glycerol 3-phosphate) by esterifying an acyl-group to the sn-2 position of the glycerol backbone. PA is then transferred to the inner mitochondrial membrane to continue cardiolipin synthesis. Fourth, magnesium-dependent phosphatidate cytidylyltransferase catalyzes the conversion of PA into CDP-diacylglycerol. Fifth, CDP-diacylglycerol--glycerol-3-phosphate 3-phosphatidyltransferase synthesizes phosphatidylglycerophosphate (PGP). Sixth, phosphatidylglycerophosphatase and protein-tyrosine phosphatase dephosphorylates PGP to form phosphatidylglycerol (PG). Last, cardiolipin synthase catalyzes the synthesis of cardiolipin by transferring a phosphatidyl group from a second CDP-diacylglycerol to PG. It requires a divalent metal cation cofactor.

Reactions among these elements:
1. Dihydroxyacetone phosphate + NADH => Glycerol 3-phosphate + NAD; catalyst: Glycerol-3-phosphate dehydrogenase [NAD(+)], cytoplasmic (Gpd1)
2. Anteisotridecanoyl-CoA + Glycerol 3-phosphate => Coenzyme A + LysoPA(a-13:0/0:0); catalyst: Glycerol-3-phosphate acyltransferase
3. LysoPA(a-13:0/0:0) + Isotetradecanoyl-CoA => PA(a-13:0/i-14:0) + Coenzyme A; catalyst: 1-Acyl-sn-glycerol-3-phosphate acyltransferase epsilon
4. Cytidine triphosphate + PA(a-13:0/i-14:0) => Pyrophosphate + CDP-DG(a-13:0/i-14:0); catalyst: Phosphatidate cytidylyltransferase 2
5. CDP-DG(a-13:0/i-14:0) + Glycerol 3-phosphate => PGP(a-13:0/i-14:0) + Cytidine monophosphate; catalyst: CDP-diacylglycerol--glycerol-3-phosphate 3-phosphatidyltransferase, mitochondrial

Proteins:
Glycerol-3-phosphate dehydrogenase [NAD(+)], cytoplasmic (Gpd1, P13707); Glycerol-3-phosphate dehydrogenase [NAD(+)], cytoplasmic (Gpd1, Q5DTS5); 1-Acyl-sn-glycerol-3-phosphate acyltransferase epsilon (Agpat5, Q9D1E8); 1-acyl-sn-glycerol-3-phosphate acyltransferase epsilon (Agpat5, Q8CGN6); Phosphatidate cytidylyltransferase 2 (Cds2, Q99L43); Phosphatidate cytidylyltransferase 2 (Cds2, Q6NSU1); CDP-diacylglycerol--glycerol-3-phosphate 3-phosphatidyltransferase, mitochondrial (Pgs1, Q8BHF7); CDP-diacylglycerol--glycerol-3-phosphate 3-phosphatidyltransferase, mitochondrial (Pgs1, Q8R4R7); Phosphatidylglycerophosphatase and protein-tyrosine phosphatase 1 (Ptpmt1, Q66GT5); Phosphatidylglycerophosphatase and protein-tyrosine phosphatase 1 (Ptpmt1, Q9D622); Glycerol-3-phosphate acyltransferase; Cardiolipin synthase

Genes in the diagram:
Gpam, Crls1

Metabolites:
Anteisotridecanoyl-CoA; CDP-DG(a-13:0/i-14:0); Coenzyme A; Cytidine monophosphate; Cytidine triphosphate; Dihydroxyacetone phosphate; Glycerol 3-phosphate; Hydrogen Ion; Isotetradecanoyl-CoA; LysoPA(a-13:0/0:0); NAD; NADH; PA(a-13:0/i-14:0); PG(16:0/16:0); PGP(a-13:0/i-14:0); Phosphate; Pyrophosphate; Water